# Cardiolipin Biosynthesis CL(10:0/15:1(9Z)/16:1(11Z)/23:1(11Z)) (PW005073)

Organism: Saccharomyces cerevisiae S288C
Source: YMDB

## Proteins
Probable 1-acyl-sn-glycerol-3-phosphate acyltransferase (SLC1, YDL052C, P33333); Glycerol-3-phosphate O-acyltransferase 1 (GPT1, YBL011W, P32784); Glycerol-3-phosphate O-acyltransferase 2 (GPT2, YKR067W, P36148); Lysophospholipid acyltransferase (ALE1, YOR175C, Q08548); CDP-diacylglycerol--glycerol-3-phosphate 3-phosphatidyltransferase (PGS1, YCL004W, P25578); Phosphatidate cytidylyltransferase (CDS1, YBR029C, P38221); Cardiolipin synthase (CRD1, YDL142C, Q07560); Lipase 5 (TGL5, YOR081C, Q12043); Lipase 4 (TGL4, YKR089C, P36165); Phosphatidylglycerophosphatase GEP4, mitochondrial (GEP4, YHR100C, P38812); Taz1p (N1NWI7); Cld1p (N1P9W4); Mitochondrial distribution and morphology protein 35 (MDM35, YKL053C-A, O60200); Mitochondrial distribution and morphology protein 10 (MDM10, YAL010C, P18409); Maintenance of mitochondrial morphology protein 1 (MMM1, YLL006W, P41800); Mitochondrial distribution and morphology protein 34 (MDM34, YGL219C, P53083); Phosphatidate cytidylyltransferase, mitochondrial (TAM41, YGR046W, P53230); Protein UPS1, mitochondrial (UPS1, YLR193C, Q05776); Lysophosphatidic acid:oleoyl-CoA acyltransferase 1 (LOA1, YPR139C, Q06508); Mitochondrial distribution and morphology protein 12 (MDM12, YOL009C, Q92328)

## Metabolites
Coenzyme A; Glycerol 3-phosphate; Pyrophosphate; LPA(16:0/0:0); Cytidine triphosphate; Palmityl-CoA; Dihydroxyacetone phosphate; Cytidine monophosphate; NADPH; NADP; hexadec-2-enoyl-CoA; palmitoyl-CoA; hydron; water; phosphate; PA(16:0/16:1(9Z)); CL(10:0/15:1(9Z)/16:1(11Z)/23:1(11Z)); 1-MLCL(0:0/16:0/16:0/16:0); 2-MLCL(16:0/16:0/16:0/0:0); CDP-DG(10:0/15:1(9Z)); CDP-DG(16:1(11Z)/23:1(11Z)); PA(10:0/15:1(9Z)); PGP(16:0/16:0); PG(16:0/16:0); Glycerone phosphate

## Reactions of these enzymes among the pathway's metabolites
1. PA(10:0/15:1(9Z)) + Hydrogen Ion + Cytidine triphosphate => Pyrophosphate + CDP-DG(10:0/15:1(9Z)); enzyme: Phosphatidate cytidylyltransferase (CDS1), Phosphatidate cytidylyltransferase, mitochondrial (TAM41)
2. CDP-DG(10:0/15:1(9Z)) + Glycerol 3-phosphate => PGP(16:0/16:0) + Hydrogen Ion + Cytidine monophosphate; enzyme: CDP-diacylglycerol--glycerol-3-phosphate 3-phosphatidyltransferase (PGS1)
3. PGP(16:0/16:0) + water => phosphate + PG(16:0/16:0); enzyme: Phosphatidylglycerophosphatase GEP4, mitochondrial (GEP4)
4. PG(16:0/16:0) + CDP-DG(16:1(11Z)/23:1(11Z)) => Cytidine monophosphate + Hydrogen Ion + CL(10:0/15:1(9Z)/16:1(11Z)/23:1(11Z)); enzyme: Cardiolipin synthase (CRD1)
5. CL(10:0/15:1(9Z)/16:1(11Z)/23:1(11Z)) => 1-MLCL(0:0/16:0/16:0/16:0); enzyme: Cld1p (N1P9W4)
6. 2-MLCL(16:0/16:0/16:0/0:0) => CL(10:0/15:1(9Z)/16:1(11Z)/23:1(11Z)); enzyme: Taz1p (N1NWI7)